blankName (saracardoso/Metabolic_Models): Bile acid biosynthesis (part 1 of 2)
Organism: Homo sapiens
230 reactions and 97 genes.

1. MAR01581, EC 1.14.13.17
   cholesterol + H+ + NADPH + O2 → 7alpha-hydroxycholesterol + H2O + NADP+  (endoplasmic reticulum)
   Genes: CYP7A1
   Evidence: PMID 1591235, 2106520, 7288293 Closed in the default model.

2. MAR01584, EC 1.1.1.181
   7alpha-hydroxycholesterol + NAD+ → 7alpha-hydroxycholest-4-en-3-one + H+ + NADH  (endoplasmic reticulum)
   Genes: HSD3B7 Closed in the default model.

3. MAR01589, EC 1.14.13.95
   7alpha-hydroxycholest-4-en-3-one + H+ + NADPH + O2 → 7alpha,12alpha-dihydroxycholest-4-en-3-one + H2O + NADP+  (endoplasmic reticulum)
   Genes: CYP8B1
   Evidence: PMID 1591235, 6806291 Closed in the default model.

4. MAR01590, EC 1.14.13.95
   7alpha-hydroxycholest-4-en-3-one + H+ + NADH + O2 → 7alpha,12alpha-dihydroxycholest-4-en-3-one + H2O + NAD+  (endoplasmic reticulum)
   Genes: CYP8B1 Closed in the default model.

5. Cholest-5-Ene-3Beta, 7Alpha-Diol:NAD+ 3-Oxidoreductase Bile Acid Biosynthesis (MAR02184), EC 1.1.1.181
   25-hydroxycholesterol + NADP+ ⇌ 7alpha-hydroxycholest-4-en-3-one + H+ + NADPH  (endoplasmic reticulum)
   Genes: HSD3B7
   Evidence: PMID 12679481

6. MAR01585, EC 1.1.1.181
   7alpha-hydroxycholesterol + NADP+ → 7alpha-hydroxycholest-4-en-3-one + H+ + NADPH  (endoplasmic reticulum)
   Genes: HSD3B7
   Evidence: PMID 12679481 Closed in the default model.

7. MAR01595, EC 1.3.1.3, 1.3.99.6
   7alpha,12alpha-dihydroxycholest-4-en-3-one + H+ + NADPH → 7alpha,12alpha-dihydroxy-5beta-cholestan-3-one + NADP+  (cytosol)
   Genes: AKR1D1
   Evidence: PMID 7508385 Closed in the default model.

8. MAR01598, EC 1.1.1.50
   7alpha,12alpha-dihydroxy-5beta-cholestan-3-one + H+ + NADH → 5beta-cholestan-3alpha,7alpha,12alpha-triol + NAD+  (cytosol)
   Genes: AKR1C4
   Evidence: PMID 1591235, 3459552 Closed in the default model.

9. MAR01604, EC 1.14.13.15
   5beta-cholestan-3alpha,7alpha,12alpha-triol + H+ + NADPH + O2 → 5beta-cholestane-3alpha,7alpha,12alpha,26-tetrol + H2O + NADP+  (cytosol)
   Genes: CYP27A1
   Evidence: PMID 1591235, 271969, 4026854, 7077149 Closed in the default model.

10. MAR01608, EC 1.14.13.15
   5beta-cholestane-3alpha,7alpha,12alpha,26-tetrol + NAD+ → 3alpha,7alpha,12alpha-trihydroxy-5beta-cholestan-26-al + H+ + NADH  (cytosol)
   Genes: CYP27A1
   Evidence: PMID 1591235, 6338006 Closed in the default model.

11. MAR01611, EC 1.14.13.15
   3alpha,7alpha,12alpha-trihydroxy-5beta-cholestan-26-al + H2O + NAD+ → 3alpha,7alpha,12alpha-trihydroxy-5beta-cholestanate + 2 H+ + NADH  (cytosol)
   Genes: CYP27A1
   Evidence: PMID 1591235, 5723340, 5914340 Closed in the default model.

12. MAR01627, EC 6.2.1.7
   3alpha,7alpha,12alpha-trihydroxy-5beta-cholestanate + ATP + CoA → 25(R)THCA-CoA + AMP + PPi  (cytosol)
   Genes: SLC27A5 or SLC27A2
   Evidence: PMID 10479480, 10749848, 11980911

13. Aldehyde Dehydrogenase (NAD+) (MAR03815), EC 1.2.1.3
   3alpha,7alpha,12alpha-trihydroxy-5beta-cholestanate + 2 H+ + NADH → H2O + NAD+ + 3alpha,7alpha,12alpha-trihydroxy-5beta-cholestan-27-al  (cytosol)
   Genes: ALDH3A1 or ALDH9A1
   Evidence: PMID 1591235 Closed in the default model.

14. RE2626C (MAR03210)
   H2O + NADP+ + 3alpha,7alpha,12alpha-trihydroxy-5beta-cholestan-27-al → 3alpha,7alpha,12alpha-trihydroxy-5beta-cholestanate + 2 H+ + NADPH  (cytosol)
   Evidence: PMID 9210654, 9660774 Closed in the default model.

15. MAR01803, EC 1.14.13.15
   3alpha,7alpha,12alpha-trihydroxy-5beta-cholestan-26-al + H+ + NADH → 5beta-cholestane-3alpha,7alpha,12alpha,27-tetraol + NAD+  (cytosol)
   Genes: CYP27A1
   Evidence: PMID 9660774 Closed in the default model.

16. MAR01804, EC 1.14.13.-
   5beta-cholestane-3alpha,7alpha,12alpha,27-tetraol + H+ + NADPH + O2 → 5beta-cholestane-3alpha,7alpha,12alpha,27,27-pentaol + H2O + NADP+  (cytosol)
   Genes: CYP2E1 or CYP27A1
   Evidence: PMID 9210654, 9660774 Closed in the default model.

17. RE3252C (MAR03774)
   5beta-cholestane-3alpha,7alpha,12alpha,27,27-pentaol → H2O + 3alpha,7alpha,12alpha-trihydroxy-5beta-cholestan-27-al  (cytosol)
   Evidence: PMID 9210654, 9660774 Closed in the default model.

18. RE3251C (MAR03766)
   5beta-cholestane-3alpha,7alpha,12alpha,26-tetrol + H+ + NADPH + O2 → 5beta-cholestane-3alpha,7alpha,12alpha,27,27-pentaol + H2O + NADP+  (cytosol)
   Evidence: PMID 9210654, 9660774 Closed in the default model.

19. MAR01599, EC 1.1.1.50, 1.1.1.213
   7alpha,12alpha-dihydroxy-5beta-cholestan-3-one + H+ + NADPH → 5beta-cholestan-3alpha,7alpha,12alpha-triol + NADP+  (cytosol)
   Genes: AKR1C2 or AKR1C1 or AKR1C3 or AKR1C4
   Evidence: PMID 1591235, 3459552 Closed in the default model.

20. MAR01605, EC 1.14.13.15
   5beta-cholestan-3alpha,7alpha,12alpha-triol + H+ + NADPH + O2 → 5beta-cholestane-3alpha,7alpha,12alpha,26-tetrol + H2O + NADP+  (mitochondria)
   Genes: CYP27A1
   Evidence: PMID 1708392, 2019602, 9660774 Closed in the default model.

21. MAR01609, EC 1.14.13.15
   5beta-cholestane-3alpha,7alpha,12alpha,26-tetrol + NAD+ → 3alpha,7alpha,12alpha-trihydroxy-5beta-cholestan-26-al + H+ + NADH  (mitochondria)
   Genes: CYP27A1 Closed in the default model.

22. MAR01613, EC 1.14.13.15
   3alpha,7alpha,12alpha-trihydroxy-5beta-cholestan-26-al + NADH + O2 → 3alpha,7alpha,12alpha-trihydroxy-5beta-cholestanate + H2O + NAD+  (mitochondria)
   Genes: CYP27A1 Closed in the default model.

23. RE2626M (MAR03214)
   3alpha,7alpha,12alpha-trihydroxy-5beta-cholestan-27-al + H2O + NADP+ ⇌ 3alpha,7alpha,12alpha-trihydroxy-5beta-cholestanate + 2 H+ + NADPH  (mitochondria)
   Genes: CYP27A1
   Evidence: PMID 9210654, 9660774

24. Aldehyde Dehydrogenase (NAD+) (MAR03817), EC 1.2.1.3
   3alpha,7alpha,12alpha-trihydroxy-5beta-cholestanate + 2 H+ + NADH → 3alpha,7alpha,12alpha-trihydroxy-5beta-cholestan-27-al + H2O + NAD+  (mitochondria)
   Genes: ALDH2 or ALDH1B1 or ALDH7A1
   Evidence: PMID 1591235 Closed in the default model.

25. MAR01806, EC 1.14.13.15
   3alpha,7alpha,12alpha-trihydroxy-5beta-cholestan-27-al + H+ + NADH ⇌ 5beta-cholestane-3alpha,7alpha,12alpha,27-tetraol + NAD+  (mitochondria)
   Genes: CYP27A1
   Evidence: PMID 9660774

26. MAR01802, EC 1.14.13.-
   5beta-cholestan-3alpha,7alpha,12alpha-triol + H+ + NADPH + O2 ⇌ 5beta-cholestane-3alpha,7alpha,12alpha,27-tetraol + H2O + NADP+  (mitochondria)
   Genes: CYP2E1 or CYP27A1
   Evidence: PMID 9660774, 9660774, 9210654

27. MAR01805, EC 1.14.13.-
   5beta-cholestane-3alpha,7alpha,12alpha,27-tetraol + H+ + NADPH + O2 → 5beta-cholestane-3alpha,7alpha,12alpha,27,27-pentaol + H2O + NADP+  (mitochondria)
   Genes: CYP2E1 or CYP27A1
   Evidence: PMID 9210654, 9660774 Closed in the default model.

28. MAR01807, EC 1.14.13.15
   3alpha,7alpha,12alpha-trihydroxy-5beta-cholestan-27-al + H2O → 5beta-cholestane-3alpha,7alpha,12alpha,27,27-pentaol  (mitochondria)
   Genes: CYP27A1
   Evidence: PMID 9210654, 9660774 Closed in the default model.

29. MAR01614, EC 1.14.13.15
   3alpha,7alpha,12alpha-trihydroxy-5beta-cholestan-26-al + NADPH + O2 → 3alpha,7alpha,12alpha-trihydroxy-5beta-cholestanate + H2O + NADP+  (mitochondria)
   Genes: CYP27A1
   Evidence: PMID 1708392, 9660774 Closed in the default model.

30. MAR01610, EC 1.14.13.15
   5beta-cholestane-3alpha,7alpha,12alpha,26-tetrol + NADP+ → 3alpha,7alpha,12alpha-trihydroxy-5beta-cholestan-26-al + H+ + NADPH  (mitochondria)
   Genes: CYP27A1
   Evidence: PMID 1708392, 9660774 Closed in the default model.

31. RE2625M (MAR03209), EC 1.14.13.67
   5beta-cholestane-3alpha,7alpha,12alpha,26-tetrol + NAD+ → 3alpha,7alpha,12alpha-trihydroxy-5beta-cholestan-27-al + H+ + NADH  (mitochondria)
   Genes: CYP27A1
   Evidence: PMID 9660774 Closed in the default model.

32. RE3251M (MAR03768)
   5beta-cholestane-3alpha,7alpha,12alpha,26-tetrol + H+ + NADPH + O2 → 5beta-cholestane-3alpha,7alpha,12alpha,27,27-pentaol + H2O + NADP+  (mitochondria)
   Genes: CYP27A1
   Evidence: PMID 9210654, 9660774 Closed in the default model.

33. MAR01624, EC 6.2.1.7
   3alpha,7alpha,12alpha-trihydroxy-5beta-cholestanate + ATP + CoA → 25(R)THCA-CoA + AMP + PPi  (endoplasmic reticulum)
   Genes: SLC27A5 or SLC27A2
   Evidence: PMID 10198260, 3183523, 8301225

34. MAR01625, EC 6.2.1.7
   3alpha,7alpha,12alpha-trihydroxy-5beta-cholestanate + ATP + CoA → 25(R)THCA-CoA + AMP + PPi  (peroxisome)
   Genes: SLC27A5 or SLC27A2

35. MAR01632, EC 5.1.99.4
   25(R)THCA-CoA → 25(S)THCA-CoA  (peroxisome)
   Genes: AMACR
   Evidence: PMID 11864182, 11060344, 10709654, 11060344, 11060344

36. MAR01638, EC 1.3.3.6, 1.17.99.-
   25(S)THCA-CoA + FADH2 + O2 → 3alpha,7alpha,12alpha-trihydroxy-5beta-cholest-24-enoyl-CoA + FAD + 2 H2O  (peroxisome)
   Genes: ACOX3 or ACOX1

37. MAR01642, EC 4.2.1.107
   3alpha,7alpha,12alpha-trihydroxy-5beta-cholest-24-enoyl-CoA + H2O → (24R,25R)3alpha,7alpha,12alpha,24-tetrahydroxy-5beta-cholestanoyl-CoA  (peroxisome)
   Genes: ACAA1 and EHHADH and HSD17B4
   Evidence: PMID 8902629

38. MAR01646, EC 1.1.1.35, 1.1.1.211
   (24R,25R)3alpha,7alpha,12alpha,24-tetrahydroxy-5beta-cholestanoyl-CoA + NAD+ → 3alpha,7alpha,12alpha-trihydroxy-5beta-24-oxocholestanoyl-CoA + H+ + NADH  (peroxisome)
   Genes: ACAA1 and EHHADH and HSD17B4
   Evidence: PMID 11330072

39. MAR01652, EC 2.3.1.176, 2.3.1.16
   3alpha,7alpha,12alpha-trihydroxy-5beta-24-oxocholestanoyl-CoA + CoA → choloyl-CoA + propanoyl-CoA  (peroxisome)
   Genes: ACAA1 or SCP2 or MYO5B
   Evidence: PMID 1121274, 11356164, 6378901

40. MAR01663, EC 3.1.2.27
   choloyl-CoA + H2O → cholate + CoA + H+  (peroxisome)
   Genes: ACOT8
   Evidence: PMID 11454857, 10944470, 10817395, 11673457

41. MAR01667, EC 2.3.1.65
   choloyl-CoA + taurine → CoA + taurocholate  (peroxisome)
   Genes: BAAT
   Evidence: PMID 10884298, 12239217, 12543708, 15026425, 3741411, 6884990

42. Bile Acid Coenzyme A: Amino Acid N-Acyltransferase (MAR00083), EC 2.3.1.65
   choloyl-CoA + glycine → CoA + glycocholate  (peroxisome)
   Genes: BAAT Closed in the default model.

43. Hydroxysteroid (17-Beta) Dehydrogenase 4 (MAR01458), EC 3.10.1.1
   3alpha,7alpha,12alpha-trihydroxy-5beta-cholest-24-enoyl-CoA + H+ + NADPH + O2 → 3alpha,7alpha,12alpha-trihydroxy-5beta-24-oxocholestanoyl-CoA + H2O + NADP+  (peroxisome)
   Genes: HSD17B4

44. MAR01639, EC 1.3.3.6, 1.17.99.-
   25(S)THCA-CoA + O2 → 3alpha,7alpha,12alpha-trihydroxy-5beta-cholest-24-enoyl-CoA + H2O2  (peroxisome)
   Genes: ACOX3 or ACOX1
   Evidence: PMID 11356170, 8943006 Closed in the default model.

45. MAR01635, EC 5.1.99.4
   25(R)THCA-CoA → 25(S)THCA-CoA  (mitochondria)
   Genes: AMACR
   Evidence: PMID 11864182, 11060344, 10709654, 11060344, 11060344

46. MAR01637, EC 1.3.3.6, 1.17.99.-
   25(S)THCA-CoA + O2 → 3alpha,7alpha,12alpha-trihydroxy-5beta-cholest-24-enoyl-CoA + H2O2  (mitochondria)
   Genes: ACOX3 or ACOX1
   Evidence: PMID 10709654

47. MAR01653, EC 2.3.1.176, 2.3.1.16
   3alpha,7alpha,12alpha-trihydroxy-5beta-24-oxocholestanoyl-CoA + CoA → choloyl-CoA + propanoyl-CoA  (mitochondria)
   Genes: ACAA1 or SCP2 or MYO5B
   Evidence: PMID 1121274, 11356164, 6378901

48. MAR01662, EC 3.1.2.27
   choloyl-CoA + H2O → cholate + CoA + H+  (mitochondria)
   Genes: ACOT8
   Evidence: PMID 11454857, 10944470, 10817395, 11673457

49. MAR03799, EC 3.1.2.2
   H2O + propanoyl-CoA → CoA + H+ + propanoate  (mitochondria)
   Genes: ACOT7 or ACOT2 or BAAT or ACOT4 or ACOT1 or ACOT6
   Evidence: PMID 11013297, 11013297 Closed in the default model.

50. MAR01659
   ATP [cytosol] + choloyl-CoA [cytosol] + H2O [cytosol] → ADP [cytosol] + choloyl-CoA [peroxisome] + H+ [cytosol] + Pi [cytosol]
   Genes: IDH3G or PDZD4 or ABCD1 or SLC6A8 or PNCK or DUSP9 or SSR4 or SRPK3 or BCAP31 or PLXNB3 or L1CAM
   Evidence: PMID 18619829 Closed in the default model.

51. MAR01660, EC 3.1.2.27
   choloyl-CoA + H2O → cholate + CoA + H+  (cytosol)
   Genes: ACOT8
   Evidence: PMID 10884298

52. MAR01830, EC 1.14.13.17
   cholate + H2O + NADP+ → 3alpha,12alpha-dihydroxy-5beta-cholanate + H+ + NADPH + O2  (cytosol)
   Genes: CYP7A1
   Evidence: PMID 12393855, 11344576

53. MAR01832, EC 6.2.1.7
   3alpha,12alpha-dihydroxy-5beta-cholanate + ATP + CoA ⇌ AMP + deoxycholoyl-CoA + PPi  (cytosol)
   Genes: SLC27A5 or SLC27A2
   Evidence: PMID 6639941

54. MAR01835, EC 2.3.1.65
   CoA + H+ + taurodeoxycholate ⇌ deoxycholoyl-CoA + taurine  (cytosol)
   Genes: BAAT
   Evidence: PMID 11980911, 11980911, 10884298

55. MAR10069
   deoxycholoyl-CoA + glycine → CoA + glycodeoxycholate  (cytosol)

56. MAR01834, EC 3.5.1.24
   3alpha,12alpha-dihydroxy-5beta-cholanate + glycine + H+ ⇌ glycodeoxycholate + H2O  (cytosol)

57. Glycodeoxycholic acid sulfotransferase (MAR12242), EC 2.8.2.14
   glycodeoxycholate + PAPS → H+ + PAP + Glycodeoxycholic acid 3-sulfate  (cytosol)
   Genes: SULT2A1
   Evidence: PMID 16949895, 19131563, 25210150 Closed in the default model.

58. MAR01843, EC 2.8.2.14
   PAPS + taurolithocholate ⇌ H+ + PAP + sulfotaurolithocholate  (cytosol)
   Genes: SULT2A1

59. MAR01668, EC 2.3.1.65
   choloyl-CoA + taurine → CoA + taurocholate  (cytosol)
   Genes: BAAT
   Evidence: PMID 10884298, 12239217, 12543708, 15026425, 3741411, 6884990 Closed in the default model.

60. Taurocholic acid sulfotransferase (MAR12286), EC 2.8.2.14
   PAPS + taurocholate → H+ + PAP + Taurocholic acid 3-sulfate  (cytosol)
   Genes: SULT2A1
   Evidence: PMID 16949895, 19131563, 25210150 Closed in the default model.

61. MAR01723, EC 2.3.1.65
   chenodeoxycholoyl-CoA + taurine → CoA + taurochenodeoxycholate  (cytosol)
   Genes: BAAT
   Evidence: PMID 12810727, 6884990 Closed in the default model.

62. Taurochenodeoxycholic acid 6alpha-hydroxylase (MAR12289), EC 1.14.13.97
   NADPH + O2 + taurochenodeoxycholate → H2O + NADP+ + Taurohyocholic acid; N-(3alpha,6alpha,7alpha-Trihydroxy-5beta-cholan-24-oyl)taurine  (cytosol)
   Genes: CYP3A4
   Evidence: PMID 10216279, 17263554 Closed in the default model.

63. Taurochenodeoxycholic acid sulfotransferase (MAR12290), EC 2.8.2.14
   PAPS + taurochenodeoxycholate → H+ + PAP + Taurochenodeoxycholic acid 3-sulfate  (cytosol)
   Genes: SULT2A1
   Evidence: PMID 16949895, 19131563, 25210150 Closed in the default model.

64. MAR01841, EC 6.2.1.-, 2.3.1.65
   AMP + H+ + PPi + taurolithocholate ⇌ ATP + lithocholate + taurine  (cytosol)
   Genes: BAAT
   Evidence: PMID 11980911, 11980911

65. MAR01838, EC 1.14.13.97
   2 H+ + lithocholate + NADPH + O2 → H2O + hyodeoxycholate + NADP+  (cytosol)
   Genes: CYP3A4

66. UDP-Glucuronosyltransferase (UGT) cytosolic (hyodeoxycholic acid) (MAR12254), EC 2.4.1.17
   hyodeoxycholate + UDP-glucuronate → H+ + UDP + Hyodeoxycholic acid-24glucuronide, HDCA-24G  (cytosol)
   Genes: UGT2A3 or UGT2A1 or UGT1A3
   Evidence: PMID 10529008, 8244999, 21995321, 23756265 Closed in the default model.

67. UDP-Glucuronosyltransferase (UGT) cytosolic (hyodeoxycholic acid) (MAR12258), EC 2.4.1.17
   hyodeoxycholate + UDP-glucuronate → H+ + UDP + Hyodeoxycholic acid-6glucuronide, HDCA-6G  (cytosol)
   Genes: UGT2A3 or UGT2B4 or UGT2B7 or UGT2A1
   Evidence: PMID 10529008, 8244999, 23756265 Closed in the default model.

68. MAR10121, EC 6.2.1.7
   ATP + CoA + hyodeoxycholate → AMP + H+ + PPi + hyodeoxycholoyl-CoA  (cytosol)

69. MAR10122
   H2O + hyodeoxycholoyl-CoA → CoA + hyodeoxycholate  (cytosol) Closed in the default model.

70. MAR10123
   taurine + hyodeoxycholoyl-CoA → CoA + H+ + tauro-hyodeoxycholic acid  (cytosol) Closed in the default model.

71. MAR10124
   glycine + hyodeoxycholoyl-CoA → CoA + H+ + glycohyodeoxycholic acid  (cytosol)

72. MAR01839, EC 1.14.13.95
   H+ + lithocholate + NADPH + O2 → 3alpha,12alpha-dihydroxy-5beta-cholanate + H2O + NADP+  (cytosol)
   Genes: CYP8B1
   Evidence: PMID 11980911 Closed in the default model.

73. 3-dehydro-deoxycholic acid formation (MAR12154), EC 1.14.13.97
   3alpha,12alpha-dihydroxy-5beta-cholanate + H+ + NADPH + O2 → 2 H2O + NADP+ + 3-dehydro-Deoxycholate  (cytosol)
   Genes: CYP3A4
   Evidence: PMID 15708356, 17263554 Closed in the default model.

74. UDP-Glucuronosyltransferase (UGT) cytosolic (deoxycholic acid) (MAR12187), EC 2.4.1.17
   3alpha,12alpha-dihydroxy-5beta-cholanate + UDP-glucuronate → UDP + Deoxycholic acid-24glucuronide, CDA-24G  (cytosol)
   Genes: UGT2B7 or UGT2A1
   Evidence: PMID 23756265, 21995321 Closed in the default model.

75. UDP-Glucuronosyltransferase (UGT) cytosolic (deoxycholic acid) (MAR12191), EC 2.4.1.17
   3alpha,12alpha-dihydroxy-5beta-cholanate + UDP-glucuronate → UDP + Deoxycholic acid-3glucuronide, CDA-3G  (cytosol)
   Genes: UGT2B7 or UGT2A1
   Evidence: PMID 23756265, 21995321 Closed in the default model.

76. Deoxycholic acid sulfotransferase (MAR12197), EC 2.8.2.14
   3alpha,12alpha-dihydroxy-5beta-cholanate + PAPS → H+ + PAP + Deoxycholic acid 3-sulfate  (cytosol)
   Genes: SULT2A1
   Evidence: PMID 16949895, 19131563, 25210150 Closed in the default model.

77. MAR01844, EC 6.2.1.-, 2.3.1.65
   AMP + glycolithocholate + H+ + PPi ⇌ ATP + glycine + lithocholate  (cytosol)
   Genes: BAAT
   Evidence: PMID 11980911, 11980911

78. MAR01670, EC 2.3.1.65
   choloyl-CoA + glycine → CoA + glycocholate  (cytosol)
   Genes: BAAT
   Evidence: PMID 10884298, 12239217, 12543708, 15026425, 3741411, 6884990

79. Glycocholic acid sulfotransferase (MAR12236), EC 2.8.2.14
   glycocholate + PAPS → H+ + PAP + Glycocholic acid 3-sulfate  (cytosol)
   Genes: SULT2A1
   Evidence: PMID 16949895, 19131563, 25210150 Closed in the default model.

80. MAR01722, EC 2.3.1.65
   chenodeoxycholoyl-CoA + glycine → CoA + glycochenodeoxycholate  (cytosol)
   Genes: BAAT
   Evidence: PMID 12810727, 6884990 Closed in the default model.

81. Glycochenodeoxycholic acid sulfotransferase (MAR12239), EC 2.8.2.14
   glycochenodeoxycholate + PAPS → H+ + PAP + Glycochenodeoxycholic acid 3-sulfate  (cytosol)
   Genes: SULT2A1
   Evidence: PMID 16949895, 19131563, 25210150 Closed in the default model.

82. Formation of Glycoursodeoxycholate (MAR10446)
   glycine + Ursodeoxycholyl Coenzyme A → CoA + glycoursodeoxycholate  (cytosol)
   Genes: BAAT
   Evidence: PMID 11344576, 6631218 Closed in the default model.

83. Transport of Bile Acid, Glycoursodeoxycholate, Active Transport (MAR10452)
   ATP [cytosol] + glycoursodeoxycholate [cytosol] + H2O [cytosol] → ADP [cytosol] + glycoursodeoxycholate [extracellular] + H+ [cytosol] + Pi [cytosol]
   Genes: ABCB11 or ABCC3 or ABCC11
   Evidence: PMID 19498215 Closed in the default model.

84. Glycoursodeoxycholic acid sulfotransferase (MAR12245), EC 2.8.2.14
   glycoursodeoxycholate + PAPS → H+ + PAP + Glycoursodeoxycholic acid 3-sulfate  (cytosol)
   Genes: SULT2A1
   Evidence: PMID 16949895, 19131563, 25210150 Closed in the default model.

85. MAR10108
   glycine + hyocholoyl-CoA → CoA + H+ + glycohyocholic acid  (cytosol)
   Evidence: PMID 12810727, 6884990

86. MAR10114
   glycine + dehydrocholoyl-CoA → CoA + H+ + glycodehydrocholic acid  (cytosol)
   Evidence: PMID 12810727, 6884990

87. MAR10131
   glycine + ursodeoxycholoyl-CoA → CoA + glycoursodeoxycholate  (cytosol)

88. 3-dehydro-lithocholic acid formation (MAR12158), EC 1.14.13.97
   H+ + lithocholate + NADPH + O2 → 2 H2O + NADP+ + 3-dehydro-Lithocholate  (cytosol)
   Genes: CYP3A4
   Evidence: PMID 15708356, 17263554 Closed in the default model.

89. UDP-Glucuronosyltransferase (UGT) cytosolic (lithocholic acid) (MAR12272), EC 2.4.1.17
   lithocholate + UDP-glucuronate → UDP + Lithocholic acid-24glucuronide, CDCA-24G  (cytosol)
   Genes: UGT2A3 or UGT2B7 or UGT2A1 or UGT1A3
   Evidence: PMID 17058234, 23756265, 25210150 Closed in the default model.

90. UDP-Glucuronosyltransferase (UGT) cytosolic (lithocholic acid) (MAR12276), EC 2.4.1.17
   lithocholate + UDP-glucuronate → UDP + Lithocholic acid-3glucuronide, CDCA-3G  (cytosol)
   Genes: UGT2A3 or UGT2B7 or UGT2A1
   Evidence: PMID 17058234, 23756265, 25210150, 16749861, 10529008, 21995321 Closed in the default model.

91. Lithocholic acid sulfotransferase (MAR12282), EC 2.8.2.14
   lithocholate + PAPS → H+ + PAP + Lithocholic acid 3-sulfate  (cytosol)
   Genes: SULT2A1
   Evidence: PMID 16949895, 19131563, 25210150 Closed in the default model.

92. Formation of Tauroursodeoxycholate (MAR10445)
   taurine + Ursodeoxycholyl Coenzyme A → CoA + tauroursodeoxycholate  (cytosol)
   Genes: BAAT
   Evidence: PMID 11344576, 6631218 Closed in the default model.

93. Transport of Bile Acid, Tauroursodeoxycholate, Active Transport (MAR10451)
   ATP [cytosol] + H2O [cytosol] + tauroursodeoxycholate [cytosol] → ADP [cytosol] + H+ [cytosol] + Pi [cytosol] + tauroursodeoxycholate [extracellular]
   Genes: ABCB11 or ABCC3 or ABCC11
   Evidence: PMID 19498215 Closed in the default model.

94. Tauroursodeoxycholic acid sulfotransferase (MAR12299), EC 2.8.2.14
   PAPS + tauroursodeoxycholate → H+ + PAP + Tauroursodeoxycholic acid 3-sulfate  (cytosol)
   Genes: SULT2A1
   Evidence: PMID 16949895, 19131563, 25210150 Closed in the default model.

95. MAR10099
   taurine + omega-muricholoyl-CoA → CoA + H+ + tauro-omega-muricholic acid  (cytosol)
   Evidence: PMID 12810727, 6884990

96. MAR10107
   taurine + hyocholoyl-CoA → CoA + H+ + taurohyocholic acid  (cytosol)
   Evidence: PMID 12810727, 6884990

97. MAR10113
   taurine + dehydrocholoyl-CoA → CoA + H+ + taurodehydrocholic acid  (cytosol)
   Evidence: PMID 12810727, 6884990

98. MAR10130
   taurine + ursodeoxycholoyl-CoA → CoA + tauroursodeoxycholate  (cytosol)

99. 3-dehydrocholic acid formation (MAR12145), EC 1.14.13.97
   cholate + H+ + NADPH + O2 → 2 H2O + NADP+ + 3-Dehydrocholic acid; 3oxo-7alpha,12alpha-Dihydroxy-5beta-cholan-24-oic acid  (cytosol)
   Genes: CYP3A4
   Evidence: PMID 15708356, 17263554 Closed in the default model.

100. UDP-Glucuronosyltransferase (UGT) cytosolic (cholic acid) (MAR12167), EC 2.4.1.17
   cholate + UDP-glucuronate → UDP + Cholic acid-24glucuronide, CA-24G  (cytosol)
   Genes: UGT2A1
   Evidence: PMID 10529008, 8244999, 21995321, 23756265 Closed in the default model.

101. Cholic acid sulfotransferase (MAR12173), EC 2.8.2.14
   cholate + PAPS → H+ + PAP + Cholic acid 3-sulfate  (cytosol)
   Genes: SULT2A1
   Evidence: PMID 16949895, 19131563, 25210150 Closed in the default model.

102. MAR01673, EC 1.3.1.3, 1.3.99.6
   7alpha-hydroxycholest-4-en-3-one + H+ + NADPH → 7alpha-hydroxy-5beta-cholestan-3-one + NADP+  (cytosol)
   Genes: AKR1D1
   Evidence: PMID 7508385 Closed in the default model.

103. MAR01676, EC 1.1.1.213, 1.1.1.50
   7alpha-hydroxy-5beta-cholestan-3-one + H+ + NADPH → 5beta-cholestane-3alpha,7alpha-diol + NADP+  (cytosol)
   Genes: AKR1C2 or AKR1C1 or AKR1C3 or AKR1C4
   Evidence: PMID 1554355, 1591235, 3459552 Closed in the default model.

104. MAR01681, EC 1.14.13.15
   5beta-cholestane-3alpha,7alpha-diol + H+ + NADPH + O2 → 5beta-cholestane-3alpha,7alpha,26-triol + H2O + NADP+  (cytosol)
   Genes: CYP27A1
   Evidence: PMID 1708392, 2019602, 9660774 Closed in the default model.

105. RE1826C (MAR02935), EC 1.1.1.1
   5beta-cholestane-3alpha,7alpha-diol + H+ + NADPH + O2 → H2O + NADP+ + 5beta-cholestane-3alpha,7alpha,27-triol  (cytosol)
   Evidence: PMID 11454857 Closed in the default model.

106. RE1804C (MAR02883), EC 1.5.3.11
   NAD+ + 5beta-cholestane-3alpha,7alpha,27-triol → 3alpha,7alpha-dihydroxy-5beta-cholestan-26-al + H+ + NADH  (cytosol)
   Evidence: PMID 9660774 Closed in the default model.

107. MAR01684, EC 1.1.1.1
   3alpha,7alpha-dihydroxy-5beta-cholestan-26-al + H+ + NADH → 5beta-cholestane-3alpha,7alpha,26-triol + NAD+  (cytosol)
   Genes: ADHFE1 or ADH6 or ADH1A or ADH7 or ADH1B or ADH5 or ADH4 or ADH1C
   Evidence: PMID 5487878, 6338006, 6379302 Closed in the default model.

108. MAR01692, EC 1.2.1.3
   3alpha,7alpha-dihydroxy-5beta-cholestan-26-al + H2O + NAD+ → 3alpha,7alpha-dihydroxy-5beta-cholestanate + 2 H+ + NADH  (cytosol)
   Genes: ALDH3A2 or ALDH2 or ALDH1B1 or ALDH9A1 or ALDH7A1
   Evidence: PMID 11182138, 8155713, 9538213 Closed in the default model.

109. MAR01697, EC 6.2.1.28, 6.2.1.7
   3alpha,7alpha-dihydroxy-5beta-cholestanate + ATP + CoA → 25(R)DHCA-CoA + AMP + PPi  (cytosol)
   Genes: SLC27A5 or SLC27A2
   Evidence: PMID 10479480, 10749848, 11980911

110. Propionyl Coenzyme A C2-Trimethyltridecanoyltransferase (MAR02941), EC 2.3.1.154
   25(R)DHCA-CoA + CoA + O2 → chenodeoxycholoyl-CoA + H2O + propanoyl-CoA  (cytosol)
   Evidence: PMID 10706581 Closed in the default model.

111. MAR01718, EC 3.1.2.2
   chenodeoxycholoyl-CoA + H2O → chenodiol + CoA + H+  (cytosol)
   Genes: ACOT7 or ACOT2 or BAAT or ACOT4 or ACOT1 or ACOT6
   Evidence: PMID 11673457, 11454857, 10944470, 10817395 Closed in the default model.

112. MAR01726, EC 6.2.1.7
   AMP + chenodeoxycholoyl-CoA + PPi ⇌ ATP + chenodiol + CoA  (cytosol)
   Genes: SLC27A5 or SLC27A2
   Evidence: PMID 10749848, 10884298, 15026425, 438652, 6173037

113. MAR01729, EC 2.8.2.14
   chenodiol + PAPS → H+ + PAP + sulfochenodeoxycholate  (cytosol)
   Genes: SULT2A1

114. MAR01730, EC 3.1.6.2
   H2O + sulfochenodeoxycholate → chenodiol + H+ + sulfate  (cytosol)
   Genes: STS
   Evidence: PMID 1606923, 10049998 Closed in the default model.

115. RE1807C (MAR02889), EC 5.3.3.8
   3alpha,7alpha-dihydroxy-5beta-cholestan-26-al + H2O + NADP+ → 3alpha,7alpha-dihydroxy-5beta-cholestanate + 2 H+ + NADPH  (cytosol)
   Evidence: PMID 9660774 Closed in the default model.